One subsystem of SRR9220585.asm1 (Gibbons-Lab/2021_microbiome_course_data), a genome-scale metabolic model of an organism or community that the file does not name: 8 reactions and 23 genes.
The model file names no subsystems; reactions are grouped by the subsystem or pathway that their identifiers have in BiGG, VMH, KEGG or MetaCyc, so a group may be only a fragment of its pathway.

1. Aminoacetone:oxygen oxidoreductase(deaminating)(flavin-containing), EC 1.4.3.21, 1.4.3.4, 1.4.3.6
   Aminoacetone + H2O + O2 => Hydrogen peroxide + Methylglyoxal + Ammonium  (cytosol)

2. Aldose reductase (methylglyoxal), EC 1.1.1.-
   H+ + Methylglyoxal + Nicotinamide adenine dinucleotide phosphate - reduced => Acetol cytosol + Nicotinamide adenine dinucleotide phosphate  (cytosol)
   Genes: k141_10_169 or k141_10_8 or k141_1271_28 or k141_1726_168 or k141_1792_7 or k141_2130_3 or k141_287_6 or k141_360_11 or k141_40_78 or k141_441_68 or k141_528_122 or k141_597_16 or k141_87_57

3. Glyoxalase III, EC 4.2.1.130
   H2O + Methylglyoxal => H+ + D-Lactate  (cytosol)
   Genes: k141_10_350

4. D-Lactaldehyde:NAD+ 1-oxidoreductase, EC 1.1.1.78, 1.1.1.79
   H+ + Methylglyoxal + Nicotinamide adenine dinucleotide - reduced => D-Lactaldehyde + Nicotinamide adenine dinucleotide  (cytosol)
   Genes: k141_1726_168 or k141_1792_7 or k141_360_120

5. Lacaldehyde reductase (R-propane-1,2-diol forming), EC 1.1.1.77
   H+ + D-Lactaldehyde + Nicotinamide adenine dinucleotide - reduced <=> (R)-Propane-1,2-diol + Nicotinamide adenine dinucleotide  (cytosol)
   Genes: k141_1726_200 or k141_1792_7

6. Lactoylglutathione lyase, EC 4.4.1.5
   Reduced glutathione + Methylglyoxal => (R)-S-Lactoylglutathione  (cytosol)
   Genes: k141_10_350 or k141_10_40 or k141_528_351

7. Hydroxyacylglutathione hydrolase, EC 3.1.2.6
   H2O + (R)-S-Lactoylglutathione => Reduced glutathione + H+ + D-Lactate  (cytosol)
   Genes: k141_10_350 or k141_1271_23 or k141_2129_8 or k141_783_2

8. Methylglyoxal synthase, EC 4.2.3.3
   Dihydroxyacetone phosphate => Methylglyoxal + Phosphate  (cytosol)
   Genes: k141_1313_105 or k141_2026_4 (can also be spontaneous)

Genes: k141_10_169, k141_10_8, k141_1271_28, k141_1726_168, k141_1792_7, k141_2130_3, k141_287_6, k141_360_11, k141_40_78, k141_441_68, k141_528_122, k141_597_16, k141_87_57, k141_10_350, k141_1271_23, k141_2129_8, k141_783_2, k141_360_120, k141_1726_200, k141_10_40, k141_528_351, k141_1313_105, k141_2026_4

Subsystem: Methylglyoxal Metabolism